One subsystem of Path2Models BMID000000142600, a genome-scale metabolic model of Bradyrhizobium oligotrophicum S58: 3 reactions and 4 genes.
The model assigns no subsystems; reactions are grouped by the KEGG pathway of their KEGG reaction, so a group may be only a fragment of its pathway. Arrows are two-way because the pipeline did not curate directions.

reaction | equation | compartment | EC | gene rule | PMID
D-alanine:D-alanine ligase (ADP-forming) | H(+) + D-alanyl-D-alanine + ADP + phosphate <-> 2 D-alanine zwitterion + ATP | intracellular | 6.3.2.4 | S58_RS09600 or S58_RS23500 | -
D-Alanine:2-oxoglutarate aminotransferase | pyruvate + D-glutamate <-> D-alanine zwitterion + 2-oxoglutarate | intracellular | 2.6.1.21 | S58_RS31025 | -
alanine racemase | D-alanine zwitterion <-> L-alanine zwitterion | intracellular | 5.1.1.1 | alr | -

Genes: S58_RS09600, S58_RS23500, S58_RS31025, alr

Subsystem: D-Alanine metabolism